C_beijerinckii_13821 (DriesClose/Validation-PaRMMoSaHN): L-alanine biosynthesis I
Organism: an organism or community that the file does not name
3 reactions and 1 gene.

reaction | equation | compartment | EC | gene rule | PMID
L-Leucine:2-oxoglutarate aminotransferase | 2-Oxoglutarate + L-Leucine ⇌ L-Glutamate + 4MOP | cytosol | 2.6.1.42 | EGBHEG_18735 | -
L-Valine:2-oxoglutarate aminotransferase | 2-Oxoglutarate + L-Valine ⇌ L-Glutamate + 3-Methyl-2-oxobutanoate | cytosol | 2.6.1.42 | EGBHEG_18735 | -
L-Isoleucine:2-oxoglutarate aminotransferase | 2-Oxoglutarate + L-Isoleucine ⇌ L-Glutamate + 3MOP | cytosol | 2.6.1.42 | EGBHEG_18735 | -